One subsystem of AGORA 1.03 Bifidobacterium longum longum CCUG 52486, a genome-scale metabolic model of Bifidobacterium longum longum CCUG 52486: 11 reactions and 17 genes.

reaction | equation | compartment | EC | gene rule | PMID
Carbamoyl-Phosphate Synthase (Glutamine-Hydrolysing) | 2 ATP + L-glutamine + H2O + Bicarbonate => 2 ADP + Carbamoyl phosphate + L-glutamate(1-) + 2 H+ + phosphate | cytosol | 6.3.5.5 | 537937.5.peg.2022 and 537937.5.peg.2023 | -
aspartate carbamoyltransferase | L-aspartate(1-) + Carbamoyl phosphate => N-Carbamoyl-L-aspartate + H+ + phosphate | cytosol | 2.1.3.2 | 537937.5.peg.821 | -
Dihydroorotase | (S)-dihydroorotate + H2O <=> N-Carbamoyl-L-aspartate + H+ | cytosol | 3.5.2.3 | 537937.5.peg.823 | -
CTP Synthase (Glutamine) | ATP + L-glutamine + H2O + UTP => ADP + CTP + L-glutamate(1-) + 2 H+ + phosphate | cytosol | 6.3.4.2 | 537937.5.peg.1090 | -
dihydoorotic acid dehydrogenase (quinone8) | (S)-dihydroorotate + Ubiquinone-8 => Orotate + Ubiquinol-8 | cytosol | - | 537937.5.peg.1864 or 537937.5.peg.209 or (537937.5.peg.825 and 537937.5.peg.826) | -
Orotidine-5-phosphate pyrophosphate phosphoribosyltransferase | Orotate + 5-Phospho-alpha-D-ribose 1-diphosphate => Orotidine 5-phosphate + Diphosphate | cytosol | - | 537937.5.peg.827 | -
Orotidine-5-Phosphate Decarboxylase | H+ + Orotidine 5-phosphate => CO2 + UMP | cytosol | 4.1.1.23 | 537937.5.peg.2024 or 537937.5.peg.824 | -
dihydroorotic acid (menaquinone-8) | (S)-dihydroorotate + Menaquinone 8 => Menaquinol 8 + Orotate | cytosol | - | 537937.5.peg.825 and 537937.5.peg.826 | -
Fumarate dependent DHORD | (S)-dihydroorotate + Fumarate => Orotate + Succinate | cytosol | 1.3.98.1 | 537937.5.peg.1864 or 537937.5.peg.209 | -
(S)-Dihydroorotateoxygen oxidoreductase | (S)-dihydroorotate + O2 => Hydrogen peroxide + Orotate | cytosol | 1.3.99.11 | 537937.5.peg.1864 or 537937.5.peg.209 or (537937.5.peg.825 and 537937.5.peg.826) | -
yUMP synthetase | alpha-D-Ribose 5-phosphate + uracil <=> H2O + Pseudouridine 5-phosphate | cytosol | - | (537937.5.peg.1154 and 537937.5.peg.1834) or (537937.5.peg.164 and 537937.5.peg.1655 and 537937.5.peg.2078) | -

Genes: 537937.5.peg.821, 537937.5.peg.2022, 537937.5.peg.2023, 537937.5.peg.1090, 537937.5.peg.1864, 537937.5.peg.209, 537937.5.peg.825, 537937.5.peg.826, 537937.5.peg.823, 537937.5.peg.2024, 537937.5.peg.824, 537937.5.peg.827, 537937.5.peg.1154, 537937.5.peg.1834, 537937.5.peg.164, 537937.5.peg.1655, 537937.5.peg.2078

Subsystem: Pyrimidine synthesis